GCA_003269275.1 (dienerlab/2026_strain_course): UTP and CTP dephosphorylation I
Organism: an organism or community that the file does not name
19 reactions and 9 genes.

reaction | equation | compartment | EC | gene rule | PMID
rxn00062_c0: ATP phosphohydrolase (protein-secreting) | H2O + ATP -> Phosphate + H+ + ADP | cytosol | 7.1.2.2 | QLTS01000005_1_91 or QLTS01000001_1_331 or QLTS01000001_1_517 or QLTS01000001_1_656 or QLTS01000003_1_84 or QLTS01000006_1_47 | -
rxn00132_c0: Adenosine 5'-monophosphate phosphohydrolase | H2O + AMP -> Phosphate + Adenosine | cytosol | 3.1.3.5 | QLTS01000009_1_124 | -
rxn00363_c0: Cytidine-5'-monophosphate phosphohydrolase | H2O + CMP -> Phosphate + Cytidine | cytosol | 3.1.3.5 | QLTS01000009_1_124 | -
rxn00410_c0: UTP:ammonia ligase(ADP-forming) | NH3 + ATP + UTP -> Phosphate + 2 H+ + ADP + CTP | cytosol | 6.3.4.2 | QLTS01000002_1_22 | -
rxn00412_c0: UTP:L-glutamine amido-ligase (ADP-forming) | H2O + ATP + L-Glutamine + UTP -> Phosphate + 2 H+ + ADP + L-Glutamate + CTP | cytosol | 6.3.4.2 | QLTS01000002_1_22 | -
rxn00708_c0: Uridine 5'-monophosphate phosphohydrolase | H2O + UMP -> Phosphate + Uridine | cytosol | 3.1.3.5 | QLTS01000009_1_124 | -
rxn00831_c0: Inosine 5'-monophosphate phosphohydrolase | H2O + IMP -> Phosphate + Inosine | cytosol | 3.1.3.5 | QLTS01000009_1_124 | -
rxn00913_c0: Guanosine 5'-monophosphate phosphohydrolase | H2O + GMP -> Phosphate + Guanosine | cytosol | 3.1.3.5 | QLTS01000009_1_124 | -
rxn01145_c0: Thymidylate 5'-phosphohydrolase | H2O + dTMP -> Phosphate + Thymidine | cytosol | 3.1.3.5 | QLTS01000009_1_124 | -
rxn01221_c0: dCDP nucleotidohydrolase | H2O + dCDP -> Phosphate + 2 H+ + dCMP | cytosol | 3.6.1.9, 3.6.1.12, 3.6.1.65 | QLTS01000002_1_16 | -
rxn01218_c0: 2'-Deoxycytidine 5'-monophosphate phosphohydrolase | H2O + dCMP -> Phosphate + Deoxycytidine | cytosol | 3.1.3.5 | QLTS01000009_1_124 | -
rxn01445_c0: 2'-Deoxyguanosine 5'-monophosphate phosphohydrolase | H2O + dGMP -> Phosphate + Deoxyguanosine | cytosol | 3.1.3.5 | QLTS01000009_1_124 | -
rxn01507_c0: 2'-Deoxyadenosine 5'-monophosphate phosphohydrolase | H2O + dAMP -> Phosphate + Deoxyadenosine | cytosol | 3.1.3.5 | QLTS01000009_1_124 | -
rxn01521_c0: 2'-Deoxyuridine 5'-monophosphate phosphohydrolase | H2O + dUMP -> Phosphate + Deoxyuridine | cytosol | 3.1.3.5 | QLTS01000009_1_124 | -
rxn01670_c0: Nicotinamide ribonucleotide phosphohydrolase | H2O + Nicotinamide ribonucleotide -> Phosphate + N-Ribosylnicotinamide | cytosol | 3.1.3.5 | QLTS01000009_1_124 | -
rxn01961_c0: Xanthosine 5'-phosphate phosphohydrolase | H2O + XMP -> Phosphate + Xanthosine | cytosol | 3.1.3.5 | QLTS01000009_1_124 | -
rxn02400_c0: Nicotinate D-ribonucleotide phosphohydrolase | H2O + Nicotinate ribonucleotide -> Phosphate + Nicotinate D-ribonucleoside | cytosol | 3.1.3.5 | QLTS01000009_1_124 | -
rxn05050_c0: 5'-ribonucleotide phosphohydrolase | H2O + 5'-Ribonucleotide -> Phosphate + H+ + Ribonucleoside | cytosol | 3.1.3.5 | QLTS01000009_1_124 | -
rxn09010_c0: 5'-nucleotidase (dIMP) | H2O + dIMP -> Phosphate + Deoxyinosine | cytosol | 3.1.3.5 | QLTS01000009_1_124 | -

Genes: QLTS01000005_1_91, QLTS01000001_1_331, QLTS01000001_1_517, QLTS01000001_1_656, QLTS01000003_1_84, QLTS01000006_1_47, QLTS01000009_1_124, QLTS01000002_1_22, QLTS01000002_1_16